De Novo Triacylglycerol Biosynthesis TG(8:0/12:0/a-15:0) (SMP0037169, PW038072)

Organism: Homo sapiens
Category: Metabolic

Description
A triglyceride (TG, triacylglycerol, TAG, or triacylglyceride) is an ester derived from glycerol and three fatty acids. Triglycerides are the main constituents of body fat in humans and other animals, as well as vegetable fat. They are also present in the blood to enable the bidirectional transference of adipose fat and blood glucose from the liver, and are a major component of human skin oils. (Wikipedia) De novo biosynthesis of triglycerides is also known as the phosphatidic acid pathway, and it is mainly associated with the liver and adipose tissue. All membrane-localized enzymes are coloured dark green in the image. First, dihydroxyacetone phosphate (or glycerone phosphate) from glycolysis is used by the cytosolic enzyme glycerol-3-phosphate dehydrogenase [NAD(+)] to synthesize sn-glycerol 3-phosphate. Second, the mitochondrial outer membrane enzyme glycerol-3-phosphate acyltransferase esterifies an acyl-group to the sn-1 position of sn-glycerol 3-phosphate to form 1-acyl-sn-glycerol 3-phosphate (lysophosphatidic acid or LPA). The next three steps are localized to the endoplasmic reticulum membrane. The enzyme 1-acyl-sn-glycerol-3-phosphate acyltransferase converts LPA into phosphatidic acid (1,2-diacyl-sn-glycerol 3-phosphate) by esterifying an acyl-group to the sn-2 position of the glycerol backbone. Next, magnesium-dependent phosphatidate phosphatase catalyzes the conversion of phosphatidic acid into diacylglycerol. Last, the enzyme diacylglycerol O-acyltransferase synthesizes triacylglycerol from diacylglycerol and a fatty acyl-CoA.

Reactions
1. NADH + Dihydroxyacetone phosphate + Hydrogen Ion => NAD + Glycerol 3-phosphate; catalysed by Glycerol-3-phosphate dehydrogenase [NAD(+)], cytoplasmic (GPD1)
2. Octanoyl-CoA + Glycerol 3-phosphate => Coenzyme A + LPA(8:0/0:0); catalysed by Glycerol-3-phosphate acyltransferase 1, mitochondrial (GPAM)
3. LPA(8:0/0:0) + Lauroyl-CoA => Coenzyme A + PA(8:0/12:0); catalysed by 1-acyl-sn-glycerol-3-phosphate acyltransferase alpha (AGPAT1)
4. PA(8:0/12:0) + Water => DG(8:0/12:0/0:0) + Phosphate; catalysed by Phosphatidate phosphatase LPIN1 (LPIN1)
5. Anteisopentadecanoyl-CoA + DG(8:0/12:0/0:0) => Coenzyme A + TG(8:0/12:0/a-15:0); catalysed by Diacylglycerol O-acyltransferase 1 (DGAT1)

Linked pathways
Glycolysis via Dihydroxyacetone phosphate

Proteins
Glycerol-3-phosphate acyltransferase 1, mitochondrial (GPAM, Q9HCL2); Glycerol-3-phosphate dehydrogenase [NAD(+)], cytoplasmic (GPD1, P21695); 1-acyl-sn-glycerol-3-phosphate acyltransferase alpha (AGPAT1, Q99943); Diacylglycerol O-acyltransferase 1 (DGAT1, O75907); Phosphatidate phosphatase LPIN1 (LPIN1, Q14693)

Metabolites
Anteisopentadecanoyl-CoA; Coenzyme A; DG(8:0/12:0/0:0); Dihydroxyacetone phosphate; Glycerol 3-phosphate; Hydrogen Ion; LPA(8:0/0:0); Lauroyl-CoA; NAD; NADH; Octanoyl-CoA; PA(8:0/12:0); Phosphate; TG(8:0/12:0/a-15:0); Water

References
PMID 18238778, PMID 21873652, PMID 16214399, PMID 8944226, PMID 24549054, PMID 7772607, PMID 14702039, PMID 17974005